De Novo Triacylglycerol Biosynthesis TG(14:0/22:1(13Z)/18:4(6Z,9Z,12Z,15Z)) (SMP0151193, PW152862)

Organism: Bos taurus
Category: Metabolite Pathway / Metabolic
Propagated by homology from SMP0016567

Description:
A triglyceride (TG, triacylglycerol, TAG, or triacylglyceride) is an ester derived from glycerol and three fatty acids. Triglycerides are the main constituents of body fat in humans and other animals, as well as vegetable fat. They are also present in the blood to enable the bidirectional transference of adipose fat and blood glucose from the liver, and are a major component of human skin oils. (Wikipedia) De novo biosynthesis of triglycerides is also known as the phosphatidic acid pathway, and it is mainly associated with the liver and adipose tissue. All membrane-localized enzymes are coloured dark green in the image. First, dihydroxyacetone phosphate (or glycerone phosphate) from glycolysis is used by the cytosolic enzyme glycerol-3-phosphate dehydrogenase [NAD(+)] to synthesize sn-glycerol 3-phosphate. Second, the mitochondrial outer membrane enzyme glycerol-3-phosphate acyltransferase esterifies an acyl-group to the sn-1 position of sn-glycerol 3-phosphate to form 1-acyl-sn-glycerol 3-phosphate (lysophosphatidic acid or LPA). The next three steps are localized to the endoplasmic reticulum membrane. The enzyme 1-acyl-sn-glycerol-3-phosphate acyltransferase converts LPA into phosphatidic acid (1,2-diacyl-sn-glycerol 3-phosphate) by esterifying an acyl-group to the sn-2 position of the glycerol backbone. Next, magnesium-dependent phosphatidate phosphatase catalyzes the conversion of phosphatidic acid into diacylglycerol. Last, the enzyme diacylglycerol O-acyltransferase synthesizes triacylglycerol from diacylglycerol and a fatty acyl-CoA.

Reactions among these elements:
1. Dihydroxyacetone phosphate + NADH => Glycerol 3-phosphate + NAD; enzyme: Glycerol-3-phosphate dehydrogenase [NAD(+)], cytoplasmic (GPD1)
2. Tetradecanoyl-CoA  + Glycerol 3-phosphate => Coenzyme A + LysoPA(14:0/0:0); enzyme: Glycerol-3-phosphate acyltransferase (GNPAT), glycerol-3-phosphate acyltransferase
3. LysoPA(14:0/0:0) + Erucoyl-CoA => Coenzyme A + PA(14:0/22:1(13Z)); enzyme: 1-Acyl-sn-glycerol-3-phosphate acyltransferase (AGPAT1)
4. PA(14:0/22:1(13Z)) + Water => DG(14:0/22:1(13Z)/0:0) + Phosphate; enzyme: Phosphatidate phosphatase
5. DG(14:0/22:1(13Z)/0:0) + Stearidonoyl-CoA => TG(14:0/22:1(13Z)/18:4(6Z,9Z,12Z,15Z)) + Coenzyme A; enzyme: Diacylglycerol O-acyltransferase

Proteins:
Glycerol-3-phosphate dehydrogenase [NAD(+)], cytoplasmic (GPD1, Q5EA88)

Metabolites:
Coenzyme A; DG(14:0/22:1(13Z)/0:0); Dihydroxyacetone phosphate; Erucoyl-CoA; Glycerol 3-phosphate; Hydrogen Ion; LysoPA(14:0/0:0); NAD; NADH; PA(14:0/22:1(13Z)); Phosphate; Stearidonoyl-CoA; Tetradecanoyl-CoA ; TG(14:0/22:1(13Z)/18:4(6Z,9Z,12Z,15Z)); Water

References:
PMID 16305752, PMID 16276094, PMID 11860120, PMID 19393038, PMID 11827942, PMID 12077321